LF82 (PaulineGHG/aucomana): dTMP de novo biosynthesis (mitochondrial)
Organism: an organism or community that the file does not name
3 reactions and 5 genes.

1. Uncharacterized oxidoreductase ydgB
   a 7,8-dihydrofolate + NADPH + H+ => NADP+ + a tetrahydrofolate  (cytosol)
   Genes: (LF82_0721) or (LF82_0727)

2. Serine hydroxymethyltransferase
   L-serine + a tetrahydrofolate <=> a 5,10-methylenetetrahydrofolate + glycine + H2O  (cytosol)
   Genes: LF82_0891

3. Thymidylate synthase
   a 5,10-methylenetetrahydrofolate + dUMP => dTMP + a 7,8-dihydrofolate  (cytosol)
   Genes: (LF82_2267) or (LF82_3396)